ModelinRefCondition_26dap_LL (SystemsBioinformatics/cbmpy): Tyrosine, Tryptophan, and Phenylalanine Metabolism
Organism: an organism or community that the file does not name
19 reactions.
The model file names no subsystems; reactions are grouped by the subsystem or pathway that their identifiers have in BiGG, VMH, KEGG or MetaCyc, so a group may be only a fragment of its pathway.

- 2-Oxoglutarate + L-Tyrosine ⇌ 3-(4-Hydroxyphenyl)pyruvate + L-Glutamate in the cytosol. tyrosine transaminase (EC 2.6.1.1, 2.6.1.5, 2.6.1.57), no gene assigned.
- 2-Oxoglutarate + L-Phenylalanine ⇌ L-Glutamate + Phenylpyruvate in the cytosol. phenylalanine transaminase (EC 2.6.1.1, 2.6.1.5, 2.6.1.57), no gene assigned.
- ATP + Shikimate → ADP + H+ + Shikimate 5-phosphate in the cytosol. shikimate kinase (EC 2.7.1.71), no gene assigned.
- 5-O-(1-Carboxyvinyl)-3-phosphoshikimate → Phosphate + chorismate in the cytosol. chorismate synthase (EC 4.2.3.5), no gene assigned.
- L-Glutamine + chorismate → H+ + L-Glutamate + Pyruvate + Anthranilate in the cytosol. anthranilate synthase (EC 4.1.3.27), no gene assigned.
- 5-Phospho-alpha-D-ribose 1-diphosphate + Anthranilate → Diphosphate + N-(5-Phospho-D-ribosyl)anthranilate in the cytosol. anthranilate phosphoribosyltransferase (EC 2.4.2.18), no gene assigned.
- N-(5-Phospho-D-ribosyl)anthranilate → 1-(2-Carboxyphenylamino)-1-deoxy-D-ribulose 5-phosphate in the cytosol. phosphoribosylanthranilate isomerase (irreversible) (EC 5.3.1.24), no gene assigned.
- H+ + 1-(2-Carboxyphenylamino)-1-deoxy-D-ribulose 5-phosphate → CO2 + H2O + C'-(3-Indolyl)-glycerol 3-phosphate in the cytosol. indole-3-glycerol-phosphate synthase (EC 4.1.1.48), no gene assigned.
- C'-(3-Indolyl)-glycerol 3-phosphate → Glyceraldehyde 3-phosphate + Indole in the cytosol. Tryptophan synthase (indoleglycerol phosphate) (EC 4.1.2.8, 4.2.1.20), no gene assigned.
- Indole + L-Serine ⇌ L-Tryptophan + H2O in the cytosol. Tryptophan synthase (indole) (EC 4.2.1.122, 4.2.1.20), no gene assigned.
- L-Serine + C'-(3-Indolyl)-glycerol 3-phosphate → H2O + Glyceraldehyde 3-phosphate + L-Tryptophan in the cytosol. tryptophan synthase (indoleglycerol phosphate) (EC 4.2.1.20), no gene assigned.
- chorismate → Prephenate in the cytosol. chorismate mutase (EC 5.4.99.5), no gene assigned.
- H+ + Prephenate → CO2 + H2O + Phenylpyruvate in the cytosol. prephenate dehydratase (EC 4.2.1.51, 4.2.1.91), no gene assigned.
- Nicotinamide adenine dinucleotide + Prephenate → Nicotinamide adenine dinucleotide - reduced + 3-(4-Hydroxyphenyl)pyruvate + CO2 in the cytosol. prephenate dehydrogenase (EC 1.3.1.12), no gene assigned.
- H2O + Indole-3-acetamide → Ammonium + Indole-3-acetate in the cytosol. amidase (EC 3.5.1.4), no gene assigned.
- H2O + 2-Phenylacetamide → Ammonium + Phenylacetic acid in the cytosol. amidase (EC 3.5.1.11, 3.5.1.4), no gene assigned.
- H2O + D-Erythrose 4-phosphate + Phosphoenolpyruvate → Phosphate + 2-Dehydro-3-deoxy-D-arabino-heptonate 7-phosphate in the cytosol. 3-deoxy-D-arabino-heptulosonate 7-phosphate synthetase (EC 2.5.1.54), no gene assigned.
- 2-Dehydro-3-deoxy-D-arabino-heptonate 7-phosphate → Phosphate + 3-Dehydroquinate in the cytosol. 3-dehydroquinate synthase (EC 4.2.3.4), no gene assigned.
- 3-Dehydroquinate → H2O + 3-Dehydroshikimate in the cytosol. 3-dehydroquinate dehydratase, irreversible (EC 4.2.1.10), no gene assigned.